One subsystem of Generated by homology with MetaCyc database (JunGeng/Microbiota-D3), a genome-scale metabolic model of Ruminococcaceae bacterium D16: 3 reactions and 3 genes.

reaction | equation | compartment | EC | gene rule | PMID
aspartate kinase;aspartokinase | ATP + L-aspartate => ADP + L-aspartyl-4-phosphate | system | 2.7.2.4 | WP_008981544.1 | -
aspartate semialdehyde dehydrogenase;aspartate-beta-semialdehyde dehydrogenase;aspartate-semialdehyde dehydrogenase | L-aspartate 4-semialdehyde + NADP+ + phosphate <=> L-aspartyl-4-phosphate + NADPH + H+ | system | 1.2.1.11 | WP_008980868.1 | -
2-amino-3,7-dideoxy-D-threo-hept-6-ulosonate synthase | 6-deoxy-5-ketofructose 1-phosphate + L-aspartate 4-semialdehyde => 2-amino-3,7-dideoxy-D-threo-hept-6-ulosonate + hydroxypyruvaldehyde phosphate | system | 2.2.1.10 | WP_008982819.1 | -

Genes: WP_008981544.1, WP_008980868.1, WP_008982819.1

Subsystem: 3-dehydroquinate biosynthesis II (archaea)